One subsystem of Ustilago Maydis Genome-Scale Metabolic Model (iAMB-RWTH-Aachen/Ustilago_maydis-GEM), a genome-scale metabolic model of Mycosarcoma maydis: 3 reactions and 10 genes.

- 2 a ferricytochrome b5 + NADH ⇌ 2 a ferrocytochrome b5 + NAD+ in the cytoplasm. NADH 5alpha-reductase (EC 1.6.2.2), encoded by (um03775) or (um00646).
- (2E,6E)-farnesyl diphosphate + isopentenyl diphosphate → 3 diphosphate + all-trans-hexaprenyl diphosphate in the cytoplasm. Hexaprenyl-Diphosphate-Biosynthesis-RXN (EC 2.5.1.83), encoded by um11674.
- glycolaldehyde + H2O + NAD+ → glycolate + NADH + 2 H+ in the cytoplasm. Glycolaldehyde Dehydrogenase RXN (EC 1.2.1.3), encoded by (um10596) or (um03523) or (um05407) or (um02508) or (um03761) or (um04046) or (um05970).

Subsystem: Manually-Added-RXNs